A KEGG organism pathway
Organism: Paenibacillus sp. FSL H7-0357 (Prokaryotes > Bacteria > Bacilli > Paenibacillus)
Genes are placed on KEGG's reference pathway by orthology. The organism may not use every step.

## Genes
- H70357_21075: chaperone protein HtpG [K04079]
- H70357_01505: heat-shock protein Hsp20 [K13993]

This pathway is Protein processing in endoplasmic reticulum - Paenibacillus sp. FSL H7-0357.
KEGG pathway paeh04141
Class: Genetic Information Processing > Folding, sorting and degradation

The endoplasmic reticulum (ER) is a subcellular organelle where proteins are folded with the help of lumenal chaperones. Newly synthesized peptides enter the ER via the sec61 pore and are glycosylated. Correctly folded proteins are packaged into transport vesicles that shuttle them to the Golgi complex. Misfolded proteins are retained within the ER lumen in complex with molecular chaperones. Proteins that are terminally misfolded bind to BiP and are directed toward degradation through the proteasome in a process called ER-associated degradation (ERAD). Accumulation of misfolded proteins in the ER causes ER stress and activates a signaling pathway called the unfolded protein response (UPR). In certain severe situations, however, the protective mechanisms activated by the UPR are not sufficient to restore normal ER function and cells die by apoptosis.
